Pathway: Galactose metabolism - Mucilaginibacter sp. PAMC 26640
KEGG pathway mup00052
Organism: Mucilaginibacter sp. PAMC 26640 (Prokaryotes > Bacteria > Bacteroidota > Mucilaginibacter)
Projected from a reference pathway through KEGG orthologs, so not all of it need apply to this organism.
Class: Metabolism > Carbohydrate metabolism

## UDP-Galf biosynthesis, UDP-Glc => UDP-Galf (module M01004, complete in this genome)
Step 1: UDP-glucose <=> UDP-alpha-D-galactose (R00291, EC 5.1.3.2). Catalysed by UDP-glucose 4-epimerase: A0256_02335.
Step 2: UDP-alpha-D-galactose <=> UDP-alpha-D-galactofuranose (R00505, EC 5.4.99.9). Catalysed by UDP-galactopyranose mutase: A0256_14370, A0256_24235.

## Galactose degradation, Leloir pathway, galactose => alpha-D-glucose-1P (module M00632, partly present)
Step 1: D-Galactose <=> alpha-D-Galactose (R10619, EC 5.1.3.3). Catalysed by aldose 1-epimerase: A0256_16470.
Step 2: alpha-D-Galactose => alpha-D-Galactose 1-phosphate. ATP + alpha-D-Galactose <=> ADP + alpha-D-Galactose 1-phosphate (R01092, EC 2.7.1.6). Catalysed by galactokinase: A0256_12440.
Step 3: alpha-D-Galactose 1-phosphate + UDP-glucose <=> UDP-alpha-D-galactose + D-Glucose 1-phosphate. Reaction R00955. No gene is listed for this step.
Step 4: UDP-alpha-D-galactose <=> UDP-glucose. Reaction R00291 (A0256_02335), as in step 1 of module M01004.

## Further reactions
- D-Tagatose 6-phosphate <=> D-Tagatose 1,6-bisphosphate. D-Tagatose 6-phosphate + ATP <=> D-Tagatose 1,6-bisphosphate + ADP (R03236, EC 2.7.1.11). Catalysed by 6-phosphofructokinase 1: A0256_06520, A0256_20940.
- D-Tagatose 6-phosphate <=> D-Tagatose 1,6-bisphosphate. CTP + D-Tagatose 6-phosphate <=> CDP + D-Tagatose 1,6-bisphosphate (R03237, EC 2.7.1.11). Catalysed by 6-phosphofructokinase 1: A0256_06520, A0256_20940.
- D-Tagatose 6-phosphate <=> D-Tagatose 1,6-bisphosphate. UTP + D-Tagatose 6-phosphate <=> UDP + D-Tagatose 1,6-bisphosphate (R03238, EC 2.7.1.11). Catalysed by 6-phosphofructokinase 1: A0256_06520, A0256_20940.
- D-Tagatose 6-phosphate <=> D-Tagatose 1,6-bisphosphate. ITP + D-Tagatose 6-phosphate <=> IDP + D-Tagatose 1,6-bisphosphate (R03239, EC 2.7.1.11). Catalysed by 6-phosphofructokinase 1: A0256_06520, A0256_20940.
- D-Galactose <=> D-Tagatose (R13545, EC 5.3.1.4). Catalysed by L-arabinose isomerase: A0256_04920, A0256_12975.
- Lactose => alpha-D-Glucose + D-Galactose. Lactose + H2O <=> alpha-D-Glucose + D-Galactose (R01678, EC 3.2.1.23). Catalysed by beta-galactosidase: A0256_01515.
- Galactan => D-Galactose. Galactan + H2O <=> D-Galactose + Galactan (R01105, EC 3.2.1.23). Catalysed by beta-galactosidase: A0256_01515; beta-galactosidase: A0256_01590, A0256_05550.
- alpha-D-Galactosyl-(1->3)-1D-myo-inositol <=> D-Galactose + myo-Inositol. alpha-D-Galactosyl-(1->3)-1D-myo-inositol + H2O <=> myo-Inositol + D-Galactose (R01194, EC 3.2.1.22). Catalysed by alpha-galactosidase: A0256_02480, A0256_07630.
- Raffinose => Sucrose. Raffinose + H2O <=> D-Galactose + Sucrose (R01103, EC 3.2.1.22). Catalysed by alpha-galactosidase: A0256_02480, A0256_07630.
- Sucrose => D-Glucose + D-Fructose. Sucrose + H2O <=> D-Fructose + D-Glucose (R00801, EC 3.2.1.20). Catalysed by alpha-glucosidase: A0256_01125, A0256_20970.
- Melibiose => D-Galactose + D-Glucose. Melibiose + H2O <=> D-Galactose + D-Glucose (R01101, EC 3.2.1.22). Catalysed by alpha-galactosidase: A0256_02480, A0256_07630.
- Stachyose => D-Galactose + Raffinose. Stachyose + H2O <=> Raffinose + D-Galactose (R03634, EC 3.2.1.22). Catalysed by alpha-galactosidase: A0256_02480, A0256_07630.
- D-Gal alpha 1->6D-Gal alpha 1->6D-Glucose => Melibiose + D-Galactose. D-Gal alpha 1->6D-Gal alpha 1->6D-Glucose + H2O <=> D-Galactose + Melibiose (R05549, EC 3.2.1.22). Catalysed by alpha-galactosidase: A0256_02480, A0256_07630.
- D-Glucose 1-phosphate <=> alpha-D-Glucose 6-phosphate (R00959, EC 5.4.2.2). Catalysed by phosphoglucomutase: A0256_23870.
- 3-beta-D-Galactosyl-sn-glycerol <=> Glycerol + D-Galactose. 3-beta-D-Galactosyl-sn-glycerol + H2O <=> D-Galactose + Glycerol (R01104, EC 3.2.1.22). Catalysed by alpha-galactosidase: A0256_02480, A0256_07630.
- Epimelibiose <=> D-Mannose + D-Galactose. Epimelibiose + H2O <=> D-Mannose + D-Galactose (R01329, EC 3.2.1.22). Catalysed by alpha-galactosidase: A0256_02480, A0256_07630.
- Melibiitol <=> D-Sorbitol + D-Galactose. Melibiitol + H2O <=> D-Sorbitol + D-Galactose (R02926, EC 3.2.1.22). Catalysed by alpha-galactosidase: A0256_02480, A0256_07630.

## Modules complete in this genome
- UDP-Galf biosynthesis, UDP-Glc => UDP-Galf (M01004)
